# Cardiolipin Biosynthesis CL(a-13:0/i-17:0/i-13:0/i-19:0) (SMP0047007, PW047913)

Organism: Homo sapiens
Category: Disease

## Summary
Cardiolipin (CL) is an important component of the inner mitochondrial membrane where it constitutes about 20% of the total lipid composition. It is essential for the optimal function of numerous enzymes that are involved in mitochondrial energy metabolism. (Wikipedia) Cardiolipin biosynthesis occurs mainly in the mitochondria, but there also exists an alternative synthesis route for CDP-diacylglycerol that takes place in the endoplasmic reticulum. This second route may supplement this pathway. All membrane-localized enzymes are coloured dark green in the image. First, dihydroxyacetone phosphate (or glycerone phosphate) from glycolysis is used by the cytosolic enzyme glycerol-3-phosphate dehydrogenase [NAD(+)] to synthesize sn-glycerol 3-phosphate. Second, the mitochondrial outer membrane enzyme glycerol-3-phosphate acyltransferase esterifies an acyl-group to the sn-1 position of sn-glycerol 3-phosphate to form 1-acyl-sn-glycerol 3-phosphate (lysophosphatidic acid or LPA). Third, the enzyme 1-acyl-sn-glycerol-3-phosphate acyltransferase converts LPA into phosphatidic acid (PA or 1,2-diacyl-sn-glycerol 3-phosphate) by esterifying an acyl-group to the sn-2 position of the glycerol backbone. PA is then transferred to the inner mitochondrial membrane to continue cardiolipin synthesis. Fourth, magnesium-dependent phosphatidate cytidylyltransferase catalyzes the conversion of PA into CDP-diacylglycerol. Fifth, CDP-diacylglycerol--glycerol-3-phosphate 3-phosphatidyltransferase synthesizes phosphatidylglycerophosphate (PGP). Sixth, phosphatidylglycerophosphatase and protein-tyrosine phosphatase dephosphorylates PGP to form phosphatidylglycerol (PG). Last, cardiolipin synthase catalyzes the synthesis of cardiolipin by transferring a phosphatidyl group from a second CDP-diacylglycerol to PG. It requires a divalent metal cation cofactor. Newly synthesized cardiolipins undergo remodeling, a process carried out by the enzyme tafazzin. A mutated tafazzin gene disrupts this post-synthetic remodeling and causes Barth syndrome (BTHS), an X-linked human disease (PMID: 16973164). BTHS patients seem to lack acyl specificity and consequently, many potential cardiolipin species can exist (PMID: 16226238).

## Reactions
1. NADH + Dihydroxyacetone phosphate + Hydrogen Ion => NAD + Glycerol 3-phosphate; enzyme: Glycerol-3-phosphate dehydrogenase [NAD(+)], cytoplasmic (GPD1)
2. Anteisotridecanoyl-CoA + Glycerol 3-phosphate => Coenzyme A + LPA(a-13:0/0:0); enzyme: Glycerol-3-phosphate acyltransferase 1, mitochondrial (GPAM)
3. Isoheptadecanoyl-CoA + LPA(a-13:0/0:0) => Coenzyme A + PA(a-13:0/i-17:0); enzyme: 1-acyl-sn-glycerol-3-phosphate acyltransferase epsilon (AGPAT5)
4. Cytidine triphosphate + PA(a-13:0/i-17:0) => CDP-DG(a-13:0/i-17:0) + Pyrophosphate; enzyme: Phosphatidate cytidylyltransferase 2 (CDS2); EC 2.7.7.41
5. CDP-DG(a-13:0/i-17:0) + Glycerol 3-phosphate => Cytidine monophosphate + PGP(a-13:0/i-17:0); enzyme: CDP-diacylglycerol--glycerol-3-phosphate 3-phosphatidyltransferase, mitochondrial (PGS1); EC 2.7.8.5
6. Water + PGP(a-13:0/i-17:0) => Phosphate + PG(a-13:0/i-17:0); enzyme: Phosphatidylglycerophosphatase and protein-tyrosine phosphatase 1 (PTPMT1)
7. CDP-DG(i-13:0/i-19:0) + PG(a-13:0/i-17:0) => Cytidine monophosphate + CL(a-13:0/i-17:0/i-13:0/i-19:0); enzyme: Cardiolipin synthase (CRLS1)

## Linked pathways
Glycolysis via Dihydroxyacetone phosphate

## Proteins
Phosphatidate cytidylyltransferase 2 (CDS2, O95674); Cardiolipin synthase (CRLS1, Q9UJA2); CDP-diacylglycerol--glycerol-3-phosphate 3-phosphatidyltransferase, mitochondrial (PGS1, Q32NB8); Glycerol-3-phosphate acyltransferase 1, mitochondrial (GPAM, Q9HCL2); Glycerol-3-phosphate dehydrogenase [NAD(+)], cytoplasmic (GPD1, P21695); Phosphatidylglycerophosphatase and protein-tyrosine phosphatase 1 (PTPMT1, Q8WUK0); 1-acyl-sn-glycerol-3-phosphate acyltransferase epsilon (AGPAT5, Q9NUQ2)

## Metabolites
Anteisotridecanoyl-CoA; CDP-DG(a-13:0/i-17:0); CDP-DG(i-13:0/i-19:0); CL(a-13:0/i-17:0/i-13:0/i-19:0); Coenzyme A; Cytidine monophosphate; Cytidine triphosphate; Dihydroxyacetone phosphate; Glycerol 3-phosphate; Hydrogen Ion; Isoheptadecanoyl-CoA; LPA(a-13:0/0:0); NAD; NADH; PA(a-13:0/i-17:0); PG(a-13:0/i-17:0); PGP(a-13:0/i-17:0); Phosphate; Pyrophosphate; Water

## References
PMID 16678169, PMID 21173190, PMID 22409430, PMID 18238778, PMID 16460752, PMID 24549054, PMID 7772607, PMID 14702039, PMID 17974005